Cardiolipin Biosynthesis CL(18:2(9Z,12Z)/22:5(4Z,7Z,10Z,13Z,16Z)/18:4(6Z,9Z,12Z,15Z)/16:1(9Z)) (SMP0218577)

Organism: Homo sapiens
Category: Metabolic

Description:
Cardiolipin (CL) is an important component of the inner mitochondrial membrane where it constitutes about 20% of the total lipid composition. It is essential for the optimal function of numerous enzymes that are involved in mitochondrial energy metabolism (Wikipedia). Cardiolipin biosynthesis occurs mainly in the mitochondria, but there also exists an alternative synthesis route for CDP-diacylglycerol that takes place in the endoplasmic reticulum. This second route may supplement this pathway. All membrane-localized enzymes are coloured dark green in the image. First, dihydroxyacetone phosphate (or glycerone phosphate) from glycolysis is used by the cytosolic enzyme glycerol-3-phosphate dehydrogenase [NAD(+)] to synthesize sn-glycerol 3-phosphate. Second, the mitochondrial outer membrane enzyme glycerol-3-phosphate acyltransferase esterifies an acyl-group to the sn-1 position of sn-glycerol 3-phosphate to form 1-acyl-sn-glycerol 3-phosphate (lysophosphatidic acid or LPA). Third, the enzyme 1-acyl-sn-glycerol-3-phosphate acyltransferase converts LPA into phosphatidic acid (PA or 1,2-diacyl-sn-glycerol 3-phosphate) by esterifying an acyl-group to the sn-2 position of the glycerol backbone. PA is then transferred to the inner mitochondrial membrane to continue cardiolipin synthesis. Fourth, magnesium-dependent phosphatidate cytidylyltransferase catalyzes the conversion of PA into CDP-diacylglycerol. Fifth, CDP-diacylglycerol--glycerol-3-phosphate 3-phosphatidyltransferase synthesizes phosphatidylglycerophosphate (PGP). Sixth, phosphatidylglycerophosphatase and protein-tyrosine phosphatase dephosphorylates PGP to form phosphatidylglycerol (PG). Last, cardiolipin synthase catalyzes the synthesis of cardiolipin by transferring a phosphatidyl group from a second CDP-diacylglycerol to PG. It requires a divalent metal cation cofactor.

References:
PMID 16678169, PMID 21173190, PMID 22409430, PMID 16460752, PMID 24549054, PMID 7772607, PMID 14702039, PMID 17974005